Pathway: Fluorobenzoate degradation - Chelativorans sp. BNC1
KEGG pathway mes00364
Organism: Chelativorans sp. BNC1 (Prokaryotes > Bacteria > Alphaproteobacteria > Chelativorans)
The steps and any description are KEGG's general ones. This genome's genes are matched to them by orthology.
Class: Metabolism > Xenobiotics biodegradation and metabolism

## Reactions
  5-Fluoromuconolactone => 2-Maleylacetate. 5-Fluoromuconolactone + H2O <=> 2-Maleylacetate + Hydrofluoric acid (R08120, EC 3.1.1.45). Catalysed by carboxymethylenebutenolidase: Meso_1987.
  3-Fluoro-cis,cis-muconate <=> 4-Fluoromuconolactone (R08116, EC 5.5.1.1). Catalysed by muconate cycloisomerase: Meso_2396.
  4-Fluoromuconolactone => 2-Maleylacetate. 4-Fluoromuconolactone + H2O <=> 2-Maleylacetate + Hydrofluoric acid (R08121, EC 3.1.1.45). Catalysed by carboxymethylenebutenolidase: Meso_1987.
